One subsystem of draft (Fxe/biomodels), a genome-scale metabolic model of an organism or community that the file does not name: 19 reactions.

1. GTP 7,8-8,9-dihydrolase, EC 3.5.4.16
   H2O + GTP → Formate + 7_8-Dihydroneopterin 3-triphosphate  (cytoplasm)

2. 2-Amino-4-hydroxy-6-(erythro-1,2,3-trihydroxypropyl) dihydropteridine triphosphate phosphohydrolase, EC 3.1.3.1
   3 H2O + 7_8-Dihydroneopterin 3-triphosphate → 3 Orthophosphate + 2-Amino-4-hydroxy-6-(D-erythro-1 2 3-trihydroxypropyl)-7 8-dihydropteridine  (cytoplasm)

3. 2-amino-4-hydroxy-6-(D-erythro-1,2,3-trihydroxypropyl)-7,8-dihydropteridine glycolaldehyde-lyase, EC 2.5.1.15, 2.7.6.3, 4.1.2.25
   2-Amino-4-hydroxy-6-(D-erythro-1 2 3-trihydroxypropyl)-7 8-dihydropteridine → Glycolaldehyde + 2-Amino-4-hydroxy-6-hydroxymethyl-7_8-dihydropteridine  (cytoplasm)

4. 2-amino-4-hydroxy-6-hydroxymethyl-7,8-dihydropteridine:4-aminobenzoate 2-amino-4-hydroxydihydropteridine-6-methenyltransferase, EC 2.5.1.15, 2.7.6.3, 4.1.2.25
   4-Aminobenzoate + 2-Amino-4-hydroxy-6-hydroxymethyl-7_8-dihydropteridine → H2O + Dihydropteroate  (cytoplasm)

5. 7,8-dihydropteroate:L-glutamate ligase, EC 6.3.2.12, 6.3.2.17
   ATP + L-Glutamate + Dihydropteroate → ADP + Orthophosphate + Dihydrofolate  (cytoplasm)

6. ATP:2-amino-4-hydroxy-6-hydroxymethyl-7,8-dihydropteridine 6-pyrophosphotransferase, EC 2.5.1.15, 2.7.6.3, 4.1.2.25
   ATP + 2-Amino-4-hydroxy-6-hydroxymethyl-7_8-dihydropteridine → AMP + 2-Amino-7_8-dihydro-4-hydroxy-6-(diphosphooxymethyl)pteridine  (cytoplasm)

7. 2-amino-4-hydroxy-6-hydroxymethyl-7,8-dihydropteridine-diphosphate:4-aminobenzoate 2-amino-4-hydroxydihydropteridine-6-methenyltransferase, EC 2.5.1.15
   4-Aminobenzoate + 2-Amino-7_8-dihydro-4-hydroxy-6-(diphosphooxymethyl)pteridine → Diphosphate + Dihydropteroate  (cytoplasm)

8. 7,8-dihydroneopterin 3-triphosphate acetaldehyde-lyase, EC 4.2.3.12
   H2O + 7_8-Dihydroneopterin 3-triphosphate → Acetaldehyde + Triphosphate + 6-Carboxy-5 6 7 8-tetrahydropterin  (cytoplasm)

9. 6-carboxy-5,6,7,8-tetrahydropterin ammonia-lyase, EC 4.3.99.3
   6-Carboxy-5 6 7 8-tetrahydropterin → Ammonia + 7-Carboxy-7-carbaguanine  (cytoplasm)

10. 7-carboxy-7-carbaguanine:ammonia ligase (ADP-forming), EC 6.3.4.20
   ATP + Ammonia + 7-Carboxy-7-carbaguanine → H2O + ADP + Orthophosphate + 7-Cyano-7-carbaguanine  (cytoplasm)

11. queuine:NADP+ oxidoreductase, EC 1.7.1.13
   2 NADPH + 2 H+ + 7-Cyano-7-carbaguanine → 2 NADP+ + 7-Aminomethyl-7-carbaguanine  (cytoplasm)

12. GTP 8,9-hydrolase, EC 3.5.4.16
   H2O + GTP → Formamidopyrimidine nucleoside triphosphate  (cytoplasm)

13. formamidopyrimidine nucleoside triphosphate amidohydrolase, EC 3.5.4.16
   H2O + Formamidopyrimidine nucleoside triphosphate → Formate + 2_5-Diaminopyrimidine nucleoside triphosphate  (cytoplasm)

14. 2,5-diaminopyrimidine nucleoside triphosphate mutase, EC 3.5.4.16
   2_5-Diaminopyrimidine nucleoside triphosphate → 2 5-Diamino-6-(5-triphosphoryl-3 4-trihydroxy-2-oxopentyl)-amino-4-oxopyrimidine  (cytoplasm)

15. 2-amino-4-hydroxy-6-(erythro-1,2,3-trihydroxypropyl) dihydropteridine triphosphate hydrolase, EC 3.5.4.16
   2 5-Diamino-6-(5-triphosphoryl-3 4-trihydroxy-2-oxopentyl)-amino-4-oxopyrimidine → H2O + 7_8-Dihydroneopterin 3-triphosphate  (cytoplasm)

16. chorismate:L-glutamine aminotransferase, EC 2.6.1.85, 4.1.3.38
   L-Glutamine + Chorismate → L-Glutamate + 4-Amino-4-deoxychorismate  (cytoplasm)

17. 4-amino-4-deoxychorismate pyruvate-lyase, EC 2.6.1.85, 4.1.3.38
   4-Amino-4-deoxychorismate → Pyruvate + 4-Aminobenzoate  (cytoplasm)

18. Tetrahydrofolate:L-glutamate gamma-ligase, EC 6.3.2.12, 6.3.2.17
   ATP + L-Glutamate + Tetrahydrofolate → ADP + Orthophosphate + THF-L-glutamate  (cytoplasm)

19. tetrahydropteroyl-gamma-polyglutamate:L-glutamate gamma-ligase, EC 6.3.2.17
   ATP + L-Glutamate + THF-L-glutamate → ADP + Orthophosphate + THF-polyglutamate  (cytoplasm)

Subsystem: Folate biosynthesis